# Cardiolipin Biosynthesis CL(a-13:0/18:2(9Z,11Z)/i-12:0/i-22:0)[rac] (SMP0352450)

Organism: Homo sapiens
Category: Metabolite Pathway / Metabolic

## Reactions among these elements
1. Dihydroxyacetone phosphate + NADH => Glycerol 3-phosphate + NAD; catalyst: Glycerol-3-phosphate dehydrogenase [NAD(+)], cytoplasmic (GPD1)
2. Anteisotridecanoyl-CoA + Glycerol 3-phosphate => Coenzyme A + LysoPA(a-13:0/0:0); catalyst: Glycerol-3-phosphate acyltransferase (GPAM)
3. LysoPA(a-13:0/0:0) + (9Z,11Z)-Octadecadienoyl-CoA => PA(a-13:0/18:2(9Z,11Z)) + Coenzyme A; catalyst: 1-Acyl-sn-glycerol-3-phosphate acyltransferase epsilon (AGPAT5)
4. Cytidine triphosphate + PA(a-13:0/18:2(9Z,11Z)) => Pyrophosphate + CDP-DG(a-13:0/18:2(9Z,11Z)); catalyst: Phosphatidate cytidylyltransferase 2 (CDS2)
5. CDP-DG(a-13:0/18:2(9Z,11Z)) + Glycerol 3-phosphate => PGP(a-13:0/18:2(9Z,11Z)) + Cytidine monophosphate; catalyst: CDP-diacylglycerol--glycerol-3-phosphate 3-phosphatidyltransferase, mitochondrial (PGS1)

## Proteins
Glycerol-3-phosphate dehydrogenase [NAD(+)], cytoplasmic (GPD1, P21695); 1-Acyl-sn-glycerol-3-phosphate acyltransferase epsilon (AGPAT5, Q9NUQ2); Phosphatidate cytidylyltransferase 2 (CDS2, O95674); CDP-diacylglycerol--glycerol-3-phosphate 3-phosphatidyltransferase, mitochondrial (PGS1, Q32NB8); Phosphatidylglycerophosphatase and protein-tyrosine phosphatase 1 (PTPMT1, Q8WUK0); Cardiolipin synthase (CRLS1, Q9UJA2); Glycerol-3-phosphate acyltransferase

## Genes in the diagram
GPAM

## Metabolites
(9Z,11Z)-Octadecadienoyl-CoA; Anteisotridecanoyl-CoA; CDP-DG(a-13:0/18:2(9Z,11Z)); CDP-DG(i-12:0/i-22:0); Coenzyme A; Cytidine monophosphate; Cytidine triphosphate; Dihydroxyacetone phosphate; Glycerol 3-phosphate; Hydrogen Ion; LysoPA(a-13:0/0:0); NAD; NADH; PA(a-13:0/18:2(9Z,11Z)); PG(16:0/16:0); PGP(a-13:0/18:2(9Z,11Z)); Phosphate; Pyrophosphate; Water

## Description
Cardiolipin (CL) is an important component of the inner mitochondrial membrane where it constitutes about 20% of the total lipid composition. It is essential for the optimal function of numerous enzymes that are involved in mitochondrial energy metabolism (Wikipedia). Cardiolipin biosynthesis occurs mainly in the mitochondria, but there also exists an alternative synthesis route for CDP-diacylglycerol that takes place in the endoplasmic reticulum. This second route may supplement this pathway. All membrane-localized enzymes are coloured dark green in the image. First, dihydroxyacetone phosphate (or glycerone phosphate) from glycolysis is used by the cytosolic enzyme glycerol-3-phosphate dehydrogenase [NAD(+)] to synthesize sn-glycerol 3-phosphate. Second, the mitochondrial outer membrane enzyme glycerol-3-phosphate acyltransferase esterifies an acyl-group to the sn-1 position of sn-glycerol 3-phosphate to form 1-acyl-sn-glycerol 3-phosphate (lysophosphatidic acid or LPA). Third, the enzyme 1-acyl-sn-glycerol-3-phosphate acyltransferase converts LPA into phosphatidic acid (PA or 1,2-diacyl-sn-glycerol 3-phosphate) by esterifying an acyl-group to the sn-2 position of the glycerol backbone. PA is then transferred to the inner mitochondrial membrane to continue cardiolipin synthesis. Fourth, magnesium-dependent phosphatidate cytidylyltransferase catalyzes the conversion of PA into CDP-diacylglycerol. Fifth, CDP-diacylglycerol--glycerol-3-phosphate 3-phosphatidyltransferase synthesizes phosphatidylglycerophosphate (PGP). Sixth, phosphatidylglycerophosphatase and protein-tyrosine phosphatase dephosphorylates PGP to form phosphatidylglycerol (PG). Last, cardiolipin synthase catalyzes the synthesis of cardiolipin by transferring a phosphatidyl group from a second CDP-diacylglycerol to PG. It requires a divalent metal cation cofactor.

## References
PMID 16678169, PMID 21173190, PMID 22409430, PMID 16460752, PMID 24549054, PMID 7772607, PMID 14702039, PMID 17974005